A KEGG organism pathway
Organism: Streptococcus pneumoniae P1031 (serotype 1) (Prokaryotes > Bacteria > Bacilli > Streptococcus)
The steps and any description are KEGG's general ones. This genome's genes are matched to them by orthology.

Reaction sequence 1
1. Acetyl-[acyl-carrier protein] + Malonyl-[acyl-carrier protein] => Acetoacetyl-[acp]. Acetyl-[acyl-carrier protein] + Malonyl-[acyl-carrier protein] <=> Acetoacetyl-[acp] + CO2 + Acyl-carrier protein (R04355, EC 2.3.1.179). Catalysed by 3-oxoacyl-[acyl-carrier-protein] synthase II: fabF (SPP_0453).
2. Acetoacetyl-[acp] <=> (3R)-3-Hydroxybutanoyl-[acyl-carrier protein]. (3R)-3-Hydroxybutanoyl-[acyl-carrier protein] + NADP+ <=> Acetoacetyl-[acp] + NADPH + H+ (R04533, EC 1.1.1.100). Catalysed by 3-oxoacyl-[acyl-carrier protein] reductase: fabG (SPP_0452), SPP_0802.
3. (3R)-3-Hydroxybutanoyl-[acyl-carrier protein] <=> But-2-enoyl-[acyl-carrier protein]. (3R)-3-Hydroxybutanoyl-[acyl-carrier protein] <=> But-2-enoyl-[acyl-carrier protein] + H2O (R04428, EC 4.2.1.59). Catalysed by 3-hydroxyacyl-[acyl-carrier-protein] dehydratase: fabZ (SPP_0455).
4. But-2-enoyl-[acyl-carrier protein] <=> Butyryl-[acp]. Butyryl-[acp] + NAD+ <=> But-2-enoyl-[acyl-carrier protein] + NADH + H+ (R04429, EC 1.3.1.9). Catalysed by enoyl-[acyl-carrier protein] reductase II: SPP_0450.
5. Butyryl-[acp] + Malonyl-[acyl-carrier protein] => 3-Oxohexanoyl-[acp]. Butyryl-[acp] + Malonyl-[acyl-carrier protein] <=> 3-Oxohexanoyl-[acp] + CO2 + Acyl-carrier protein (R04952, EC 2.3.1.179). Catalysed by 3-oxoacyl-[acyl-carrier-protein] synthase II: fabF.
6. 3-Oxohexanoyl-[acp] <=> (3R)-3-Hydroxyhexanoyl-[acyl-carrier protein]. (3R)-3-Hydroxyhexanoyl-[acyl-carrier protein] + NADP+ <=> 3-Oxohexanoyl-[acp] + NADPH + H+ (R04953, EC 1.1.1.100). Catalysed by 3-oxoacyl-[acyl-carrier protein] reductase: fabG, SPP_0802.
7. (3R)-3-Hydroxyhexanoyl-[acyl-carrier protein] <=> trans-Hex-2-enoyl-[acp]. (3R)-3-Hydroxyhexanoyl-[acyl-carrier protein] <=> trans-Hex-2-enoyl-[acp] + H2O (R04954, EC 4.2.1.59). Catalysed by 3-hydroxyacyl-[acyl-carrier-protein] dehydratase: fabZ.
8. trans-Hex-2-enoyl-[acp] <=> Hexanoyl-[acp]. Hexanoyl-[acp] + NAD+ <=> trans-Hex-2-enoyl-[acp] + NADH + H+ (R04955, EC 1.3.1.9). Catalysed by enoyl-[acyl-carrier protein] reductase II: SPP_0450.
9. Hexanoyl-[acp] + Malonyl-[acyl-carrier protein] => 3-Oxooctanoyl-[acp]. Hexanoyl-[acp] + Malonyl-[acyl-carrier protein] <=> 3-Oxooctanoyl-[acp] + CO2 + Acyl-carrier protein (R04957, EC 2.3.1.179). Catalysed by 3-oxoacyl-[acyl-carrier-protein] synthase II: fabF.
10. 3-Oxooctanoyl-[acp] <=> (3R)-3-Hydroxyoctanoyl-[acyl-carrier protein]. (3R)-3-Hydroxyoctanoyl-[acyl-carrier protein] + NADP+ <=> 3-Oxooctanoyl-[acp] + NADPH + H+ (R04536, EC 1.1.1.100). Catalysed by 3-oxoacyl-[acyl-carrier protein] reductase: fabG, SPP_0802.
11. (3R)-3-Hydroxyoctanoyl-[acyl-carrier protein] <=> trans-Oct-2-enoyl-[acp]. (3R)-3-Hydroxyoctanoyl-[acyl-carrier protein] <=> trans-Oct-2-enoyl-[acp] + H2O (R04537, EC 4.2.1.59). Catalysed by 3-hydroxyacyl-[acyl-carrier-protein] dehydratase: fabZ.
12. trans-Oct-2-enoyl-[acp] <=> Octanoyl-[acp]. Octanoyl-[acp] + NAD+ <=> trans-Oct-2-enoyl-[acp] + NADH + H+ (R04958, EC 1.3.1.9). Catalysed by enoyl-[acyl-carrier protein] reductase II: SPP_0450.
13. Octanoyl-[acp] + Malonyl-[acyl-carrier protein] => 3-Oxodecanoyl-[acp]. Octanoyl-[acp] + Malonyl-[acyl-carrier protein] <=> 3-Oxodecanoyl-[acp] + CO2 + Acyl-carrier protein (R04960, EC 2.3.1.179). Catalysed by 3-oxoacyl-[acyl-carrier-protein] synthase II: fabF.
14. 3-Oxodecanoyl-[acp] <=> (3R)-3-Hydroxydecanoyl-[acyl-carrier protein]. (3R)-3-Hydroxydecanoyl-[acyl-carrier protein] + NADP+ <=> 3-Oxodecanoyl-[acp] + NADPH (R04534, EC 1.1.1.100). Catalysed by 3-oxoacyl-[acyl-carrier protein] reductase: fabG, SPP_0802.
15. (3R)-3-Hydroxydecanoyl-[acyl-carrier protein] <=> trans-Dec-2-enoyl-[acp]. (3R)-3-Hydroxydecanoyl-[acyl-carrier protein] <=> trans-Dec-2-enoyl-[acp] + H2O (R04535, EC 4.2.1.59). Catalysed by 3-hydroxyacyl-[acyl-carrier-protein] dehydratase: fabZ.
16. trans-Dec-2-enoyl-[acp] <=> Decanoyl-[acp]. Decanoyl-[acp] + NAD+ <=> trans-Dec-2-enoyl-[acp] + NADH + H+ (R04961, EC 1.3.1.9). Catalysed by enoyl-[acyl-carrier protein] reductase II: SPP_0450.
17. Decanoyl-[acp] + Malonyl-[acyl-carrier protein] => 3-Oxododecanoyl-[acp]. Decanoyl-[acp] + Malonyl-[acyl-carrier protein] <=> 3-Oxododecanoyl-[acp] + CO2 + Acyl-carrier protein (R04963, EC 2.3.1.179). Catalysed by 3-oxoacyl-[acyl-carrier-protein] synthase II: fabF.
18. 3-Oxododecanoyl-[acp] <=> (3R)-3-Hydroxydodecanoyl-[acyl-carrier protein]. (3R)-3-Hydroxydodecanoyl-[acyl-carrier protein] + NADP+ <=> 3-Oxododecanoyl-[acp] + NADPH + H+ (R04964, EC 1.1.1.100). Catalysed by 3-oxoacyl-[acyl-carrier protein] reductase: fabG, SPP_0802.
19. (3R)-3-Hydroxydodecanoyl-[acyl-carrier protein] <=> trans-Dodec-2-enoyl-[acp]. (3R)-3-Hydroxydodecanoyl-[acyl-carrier protein] <=> trans-Dodec-2-enoyl-[acp] + H2O (R04965, EC 4.2.1.59). Catalysed by 3-hydroxyacyl-[acyl-carrier-protein] dehydratase: fabZ.
20. trans-Dodec-2-enoyl-[acp] <=> Dodecanoyl-[acyl-carrier protein]. Dodecanoyl-[acyl-carrier protein] + NAD+ <=> trans-Dodec-2-enoyl-[acp] + NADH + H+ (R04724, EC 1.3.1.9). Catalysed by enoyl-[acyl-carrier protein] reductase II: SPP_0450.
21. Dodecanoyl-[acyl-carrier protein] + Malonyl-[acyl-carrier protein] => 3-Oxotetradecanoyl-[acp]. Dodecanoyl-[acyl-carrier protein] + Malonyl-[acyl-carrier protein] <=> 3-Oxotetradecanoyl-[acp] + CO2 + Acyl-carrier protein (R04726, EC 2.3.1.179). Catalysed by 3-oxoacyl-[acyl-carrier-protein] synthase II: fabF.
22. 3-Oxotetradecanoyl-[acp] <=> (3R)-3-Hydroxytetradecanoyl-[acyl-carrier protein]. (3R)-3-Hydroxytetradecanoyl-[acyl-carrier protein] + NADP+ <=> 3-Oxotetradecanoyl-[acp] + NADPH + H+ (R04566, EC 1.1.1.100). Catalysed by 3-oxoacyl-[acyl-carrier protein] reductase: fabG, SPP_0802.
23. (3R)-3-Hydroxytetradecanoyl-[acyl-carrier protein] <=> trans-Tetradec-2-enoyl-[acp]. (3R)-3-Hydroxytetradecanoyl-[acyl-carrier protein] <=> trans-Tetradec-2-enoyl-[acp] + H2O (R04568, EC 4.2.1.59). Catalysed by 3-hydroxyacyl-[acyl-carrier-protein] dehydratase: fabZ.
24. trans-Tetradec-2-enoyl-[acp] <=> Tetradecanoyl-[acp]. Tetradecanoyl-[acp] + NAD+ <=> trans-Tetradec-2-enoyl-[acp] + NADH + H+ (R04966, EC 1.3.1.9). Catalysed by enoyl-[acyl-carrier protein] reductase II: SPP_0450.
25. Tetradecanoyl-[acp] + Malonyl-[acyl-carrier protein] => 3-Oxohexadecanoyl-[acp]. Tetradecanoyl-[acp] + Malonyl-[acyl-carrier protein] <=> 3-Oxohexadecanoyl-[acp] + CO2 + Acyl-carrier protein (R04968, EC 2.3.1.179). Catalysed by 3-oxoacyl-[acyl-carrier-protein] synthase II: fabF.
26. 3-Oxohexadecanoyl-[acp] <=> (3R)-3-Hydroxypalmitoyl-[acyl-carrier protein]. (3R)-3-Hydroxypalmitoyl-[acyl-carrier protein] + NADP+ <=> 3-Oxohexadecanoyl-[acp] + NADPH + H+ (R04543, EC 1.1.1.100). Catalysed by 3-oxoacyl-[acyl-carrier protein] reductase: fabG, SPP_0802.
27. (3R)-3-Hydroxypalmitoyl-[acyl-carrier protein] <=> trans-Hexadec-2-enoyl-[acp]. (3R)-3-Hydroxypalmitoyl-[acyl-carrier protein] <=> trans-Hexadec-2-enoyl-[acp] + H2O (R04544, EC 4.2.1.59). Catalysed by 3-hydroxyacyl-[acyl-carrier-protein] dehydratase: fabZ.
28. trans-Hexadec-2-enoyl-[acp] <=> Hexadecanoyl-[acp]. Hexadecanoyl-[acp] + NAD+ <=> trans-Hexadec-2-enoyl-[acp] + NADH + H+ (R04969, EC 1.3.1.9). Catalysed by enoyl-[acyl-carrier protein] reductase II: SPP_0450.

Reaction sequence 2 (genes listed for only part of it)
1. Acetyl-CoA <=> Malonyl-CoA. ATP + Acetyl-CoA + HCO3- <=> ADP + Orthophosphate + Malonyl-CoA (R00742, EC 6.4.1.2). Catalysed by acetyl-CoA carboxylase, biotin carboxylase subunit: accC (SPP_0456); acetyl-CoA carboxylase carboxyl transferase subunit alpha: accA (SPP_0458); acetyl-CoA carboxylase carboxyl transferase subunit beta: accD (SPP_0457); acetyl-CoA carboxylase biotin carboxyl carrier protein: accB (SPP_0454).
2. Malonyl-CoA => Malonyl-[acyl-carrier protein]. Malonyl-CoA + Acyl-carrier protein <=> CoA + Malonyl-[acyl-carrier protein] (R01626, EC 2.3.1.39). Catalysed by [acyl-carrier-protein] S-malonyltransferase: fabD (SPP_0451).
3. From the substrate of step 1: Acetyl-CoA => Acetyl-[acyl-carrier protein]. Reaction R01624. No gene is listed for this step.
4. Acetyl-[acyl-carrier protein] + Malonyl-[acyl-carrier protein] => Acetoacetyl-[acp]. Reaction R04355 (fabF), as in step 1 of reaction sequence 1.
  Alternative to steps 3-4: Acetyl-CoA + Malonyl-[acyl-carrier protein] => Acetoacetyl-[acp]. Acetyl-CoA + Malonyl-[acyl-carrier protein] <=> Acetoacetyl-[acp] + CoA + CO2 (R10707, EC 2.3.1.180). Catalysed by 3-oxoacyl-[acyl-carrier-protein] synthase III: SPP_0448.

Further reactions
  Acyl-[acyl-carrier protein] + Malonyl-[acyl-carrier protein] => 3-Oxoacyl-[acyl-carrier protein]. Acyl-[acyl-carrier protein] + Malonyl-[acyl-carrier protein] <=> 3-Oxoacyl-[acyl-carrier protein] + CO2 + Acyl-carrier protein (R02768, EC 2.3.1.179). Catalysed by 3-oxoacyl-[acyl-carrier-protein] synthase II: fabF.
  3-Oxoacyl-[acyl-carrier protein] <=> (3R)-3-Hydroxyacyl-[acyl-carrier protein]. (3R)-3-Hydroxyacyl-[acyl-carrier protein] + NADP+ <=> 3-Oxoacyl-[acyl-carrier protein] + NADPH + H+ (R02767, EC 1.1.1.100). Catalysed by 3-oxoacyl-[acyl-carrier protein] reductase: fabG, SPP_0802.
  (3R)-3-Hydroxyacyl-[acyl-carrier protein] <=> trans-2,3-Dehydroacyl-[acyl-carrier protein]. (3R)-3-Hydroxyacyl-[acyl-carrier protein] <=> trans-2,3-Dehydroacyl-[acyl-carrier protein] + H2O (R10208, EC 4.2.1.59). Catalysed by 3-hydroxyacyl-[acyl-carrier-protein] dehydratase: fabZ.
  trans-2,3-Dehydroacyl-[acyl-carrier protein] <=> Acyl-[acyl-carrier protein]. Acyl-[acyl-carrier protein] + NAD+ <=> trans-2,3-Dehydroacyl-[acyl-carrier protein] + NADH + H+ (R01403, EC 1.3.1.9). Catalysed by enoyl-[acyl-carrier protein] reductase II: SPP_0450.
  Hexadecanoyl-[acp] + Malonyl-[acyl-carrier protein] => 3-Oxostearoyl-[acp]. Hexadecanoyl-[acp] + Malonyl-[acyl-carrier protein] <=> 3-Oxostearoyl-[acp] + Acyl-carrier protein + CO2 (R07762, EC 2.3.1.179). Catalysed by 3-oxoacyl-[acyl-carrier-protein] synthase II: fabF.
  3-Oxostearoyl-[acp] <=> (3R)-3-Hydroxyoctadecanoyl-[acyl-carrier protein]. 3-Oxostearoyl-[acp] + NADPH + H+ <=> (3R)-3-Hydroxyoctadecanoyl-[acyl-carrier protein] + NADP+ (R07763, EC 1.1.1.100). Catalysed by 3-oxoacyl-[acyl-carrier protein] reductase: fabG, SPP_0802.
  (3R)-3-Hydroxyoctadecanoyl-[acyl-carrier protein] <=> (2E)-Octadecenoyl-[acp]. (3R)-3-Hydroxyoctadecanoyl-[acyl-carrier protein] <=> (2E)-Octadecenoyl-[acp] + H2O (R07764, EC 2.3.1.-, 4.2.1.-). Catalysed by 3-hydroxyacyl-[acyl-carrier-protein] dehydratase: fabZ.
  (2E)-Octadecenoyl-[acp] <=> Octadecanoyl-[acyl-carrier protein]. (2E)-Octadecenoyl-[acp] + NADH + H+ <=> Octadecanoyl-[acyl-carrier protein] + NAD+ (R07765, EC 1.3.1.9). Catalysed by enoyl-[acyl-carrier protein] reductase II: SPP_0450.
  trans-Dec-2-enoyl-[acp] <=> cis-Dec-3-enoyl-[acp] (R07639, EC 5.3.3.14). Catalysed by trans-2-decenoyl-[acyl-carrier protein] isomerase: SPP_0446.

Other genes on the map
  SPP_0102: conserved domain protein [K02078]
  SPP_0449: conserved domain protein [K02078]

The pathway described above: Fatty acid biosynthesis - Streptococcus pneumoniae P1031 (serotype 1)
KEGG pathway spp00061
Class: Metabolism > Lipid metabolism

Modules complete in this genome
  Fatty acid biosynthesis, initiation (M00082)
  Fatty acid biosynthesis, elongation (M00083)
